A KEGG organism pathway
Organism: Caldilinea aerophila (Prokaryotes > Bacteria > Chloroflexota > Caldilinea) (part 2 of 2)
The steps and any description are KEGG's general ones. This genome's genes are matched to them by orthology.

Further reactions:
  Glycolate <=> Glyoxylate. Glycolate + NAD+ <=> Glyoxylate + NADH + H+ (R00717, EC 1.1.1.26). Catalysed by glyoxylate reductase: CLDAP_15480.
  (S)-Malate <=> Glyoxylate. (S)-Malate + CoA <=> Acetyl-CoA + H2O + Glyoxylate (R00472, EC 2.3.3.9). Catalysed by malate synthase: aceB (CLDAP_10020).
  Pyruvate <=> Phosphoenolpyruvate. ATP + Pyruvate <=> ADP + Phosphoenolpyruvate (R00200, EC 2.7.1.40). Catalysed by pyruvate kinase: pyk (CLDAP_02900), pyk (CLDAP_34060).
  Phosphonoacetaldehyde <=> Acetaldehyde. Phosphonoacetaldehyde + H2O <=> Acetaldehyde + Orthophosphate (R00747, EC 3.11.1.1). Catalysed by phosphonoacetaldehyde hydrolase: phnX (CLDAP_13860).
  Phosphoenolpyruvate <=> Enolpyruvoyl-2-diphospho-5'-guanosine. Phosphoenolpyruvate + GTP <=> Enolpyruvoyl-2-diphospho-5'-guanosine + Diphosphate (R12646, EC 2.7.7.105). Catalysed by 2-phospho-L-lactate/phosphoenolpyruvate guanylyltransferase: CLDAP_12750.
  Enolpyruvoyl-2-diphospho-5'-guanosine + 7,8-Didemethyl-8-hydroxy-5-deazariboflavin <=> Dehydro coenzyme F420-0. Enolpyruvoyl-2-diphospho-5'-guanosine + 7,8-Didemethyl-8-hydroxy-5-deazariboflavin <=> GMP + Dehydro coenzyme F420-0 (R12648, EC 2.7.8.28). Catalysed by LPPG:FO 2-phospho-L-lactate transferase: cofD.
  Pyruvate <=> Acetyl-CoA. Pyruvate + CoA + NAD+ <=> Acetyl-CoA + CO2 + NADH + H+ (R00209, EC 1.2.1.104). Catalysed by dihydrolipoyl dehydrogenase: lpd (CLDAP_39200); pyruvate dehydrogenase E2 component (dihydrolipoyllysine-residue acetyltransferase): pdhC (CLDAP_19210), pdhC (CLDAP_29450), pdhC (CLDAP_34860).
  Pyruvate + Succinate semialdehyde <=> 2,4-Dihydroxyhept-2-enedioate. Succinate semialdehyde + Pyruvate <=> 2,4-Dihydroxyhept-2-enedioate (R01647, EC 4.1.2.52). Catalysed by 4-hydroxy-2-oxoheptanedioate aldolase: CLDAP_14790.
  Oxaloacetate <=> Phosphoenolpyruvate. GTP + Oxaloacetate <=> GDP + Phosphoenolpyruvate + CO2 (R00431, EC 4.1.1.32). Catalysed by phosphoenolpyruvate carboxykinase (GTP): pckG (CLDAP_06210).
  Oxaloacetate <=> Phosphoenolpyruvate. ITP + Oxaloacetate <=> IDP + Phosphoenolpyruvate + CO2 (R00726, EC 4.1.1.32). Catalysed by phosphoenolpyruvate carboxykinase (GTP): pckG.
  L-Glutamate <=> L-Glutamine. 2 L-Glutamate + 2 Oxidized ferredoxin <=> L-Glutamine + 2-Oxoglutarate + 2 Reduced ferredoxin + 2 H+ (R00021, EC 1.4.7.1). Catalysed by glutamate synthase (ferredoxin): gltB (CLDAP_26600).
  L-Glutamate <=> 2-Oxoglutarate. L-Glutamate + NAD+ + H2O <=> 2-Oxoglutarate + Ammonia + NADH + H+ (R00243, EC 1.4.1.3). Catalysed by glutamate dehydrogenase (NAD(P)+): CLDAP_01770, CLDAP_31860.
  2-Oxoglutarate <=> Succinyl-CoA. 2-Oxoglutarate + CoA + NAD+ <=> Succinyl-CoA + CO2 + NADH + H+ (R08549, EC 1.2.1.105). Catalysed by dihydrolipoyl dehydrogenase: lpd.
  4-Aminobutanoate <=> Succinate semialdehyde. 4-Aminobutanoate + 2-Oxoglutarate <=> Succinate semialdehyde + L-Glutamate (R01648, EC 2.6.1.19). Catalysed by 4-aminobutyrate aminotransferase: gabT (CLDAP_05420), gabT (CLDAP_19050); 4-aminobutyrate aminotransferase / (S)-3-amino-2-methylpropionate transaminase / 5-aminovalerate transaminase: gabT.
  L-Glutamate <=> L-Glutamyl-tRNA(Glu). tRNA(Glu) + L-Glutamate + ATP <=> L-Glutamyl-tRNA(Glu) + Diphosphate + AMP (R05578, EC 6.1.1.17). Catalysed by glutamyl-tRNA synthetase: gltX (CLDAP_17380).
  L-Glutamyl-tRNA(Glu) <=> (S)-4-Amino-5-oxopentanoate. L-Glutamyl-tRNA(Glu) + NADPH + H+ <=> (S)-4-Amino-5-oxopentanoate + tRNA(Glu) + NADP+ (R04109, EC 1.2.1.70). Catalysed by glutamyl-tRNA reductase: hemA (CLDAP_19090).
  (S)-4-Amino-5-oxopentanoate <=> 5-Aminolevulinate. 5-Aminolevulinate <=> (S)-4-Amino-5-oxopentanoate (R02272, EC 5.4.3.8). Catalysed by glutamate-1-semialdehyde 2,1-aminomutase: hemL (CLDAP_19140), hemL (CLDAP_37580).
  5-Aminolevulinate <=> Porphobilinogen. 2 5-Aminolevulinate <=> Porphobilinogen + 2 H2O (R00036, EC 4.2.1.24). Catalysed by porphobilinogen synthase: hemB (CLDAP_19120).
  Porphobilinogen <=> Hydroxymethylbilane. 4 Porphobilinogen + H2O <=> Hydroxymethylbilane + 4 Ammonia (R00084, EC 2.5.1.61). Catalysed by hydroxymethylbilane synthase: hemC (CLDAP_19100).
  Hydroxymethylbilane <=> Uroporphyrinogen III. Hydroxymethylbilane <=> Uroporphyrinogen III + H2O (R03165, EC 4.2.1.75). Catalysed by uroporphyrinogen III methyltransferase / synthase: hemD (CLDAP_25070).
  Uroporphyrinogen III <=> Precorrin 2. 2 S-Adenosyl-L-methionine + Uroporphyrinogen III <=> 2 S-Adenosyl-L-homocysteine + Precorrin 2 (R03194, EC 2.1.1.107). Catalysed by uroporphyrin-III C-methyltransferase: CLDAP_18770, CLDAP_23860; uroporphyrinogen III methyltransferase / synthase: hemD.
  Isocitrate <=> Glyoxylate. Isocitrate <=> Succinate + Glyoxylate (R00479, EC 4.1.3.1). Catalysed by isocitrate/methylisocitrate lyase: aceA (CLDAP_15220).
  3-Phospho-D-glycerate <=> 3-Phosphonooxypyruvate. 3-Phospho-D-glycerate + NAD+ <=> 3-Phosphonooxypyruvate + NADH + H+ (R01513, EC 1.1.1.95). Catalysed by D-3-phosphoglycerate dehydrogenase / 2-oxoglutarate reductase: serA (CLDAP_22200), CLDAP_24780, serA (CLDAP_30800).
  D-Fructose 6-phosphate <=> D-Fructose 1,6-bisphosphate. Diphosphate + D-Fructose 6-phosphate <=> Orthophosphate + D-Fructose 1,6-bisphosphate (R00764, EC 2.7.1.90). Catalysed by ATP-dependent phosphofructokinase / diphosphate-dependent phosphofructokinase: CLDAP_31870, pfkA.
  D-Ribose 5-phosphate <=> 5-Phospho-alpha-D-ribose 1-diphosphate. ATP + D-Ribose 5-phosphate <=> AMP + 5-Phospho-alpha-D-ribose 1-diphosphate (R01049, EC 2.7.6.1). Catalysed by ribose-phosphate pyrophosphokinase: prs (CLDAP_08340).
  Glutaryl-CoA <=> Glutaconyl-1-CoA. Glutaryl-CoA + Acceptor <=> Glutaconyl-1-CoA + Reduced acceptor (R05579, EC 1.3.99.32). Catalysed by glutaryl-CoA dehydrogenase (non-decarboxylating): CLDAP_05970.
  L-Serine <=> O-Acetyl-L-serine. L-Serine + Acetyl-CoA <=> O-Acetyl-L-serine + CoA (R00586, EC 2.3.1.30). Catalysed by serine O-acetyltransferase: cysE (CLDAP_25950).
  Hydrogen sulfide + O-Acetyl-L-serine <=> Acetate + L-Cysteine. O-Acetyl-L-serine + Hydrogen sulfide <=> L-Cysteine + Acetate (R00897, EC 2.5.1.47). Catalysed by cysteine synthase: CLDAP_20110.
  L-Serine <=> 5,10-Methylenetetrahydromethanopterin. L-Serine + 5,6,7,8-Tetrahydromethanopterin <=> 5,10-Methylenetetrahydromethanopterin + Glycine + H2O (R09099, EC 2.1.2.1). Catalysed by glycine hydroxymethyltransferase: glyA.
  2-Phospho-D-glycerate <=> 3-Phospho-D-glycerate (R01518, EC 5.4.2.11, 5.4.2.12). Catalysed by 2,3-bisphosphoglycerate-dependent phosphoglycerate mutase: gpmA (CLDAP_00050), CLDAP_09280; 2,3-bisphosphoglycerate-independent phosphoglycerate mutase: CLDAP_34250; 2,3-bisphosphoglycerate-dependent phosphoglycerate mutase: CLDAP_16890, CLDAP_25060.
  alpha-D-Glucose 6-phosphate <=> beta-D-Fructose 6-phosphate (R02740, EC 5.3.1.9). Catalysed by glucose-6-phosphate isomerase: pgi; glucose-6-phosphate isomerase, archaeal: pgiA.
  2,3-Dihydroxytoluene <=> 2-Hydroxy-6-keto-2,4-heptadienoate. 2,3-Dihydroxytoluene + Oxygen <=> 2-Hydroxy-6-keto-2,4-heptadienoate (R04089, EC 1.13.11.2). Catalysed by catechol 2,3-dioxygenase: CLDAP_40990; catechol 2,3-dioxygenase: CLDAP_17340.
  S-(Hydroxymethyl)glutathione <=> S-Formylglutathione. S-(Hydroxymethyl)glutathione + NAD+ <=> S-Formylglutathione + NADH + H+ (R06983, EC 1.1.1.284). Catalysed by S-(hydroxymethyl)glutathione dehydrogenase / alcohol dehydrogenase: CLDAP_13930.
  D-Gluconic acid <=> 6-Phospho-D-gluconate. ATP + D-Gluconic acid <=> ADP + 6-Phospho-D-gluconate (R01737, EC 2.7.1.12). Catalysed by gluconokinase: CLDAP_07750.
  L-Aspartate 4-semialdehyde <=> (2S,4S)-4-Hydroxy-2,3,4,5-tetrahydrodipicolinate. L-Aspartate 4-semialdehyde + Pyruvate <=> (2S,4S)-4-Hydroxy-2,3,4,5-tetrahydrodipicolinate + H2O (R10147, EC 4.3.3.7). Catalysed by 4-hydroxy-tetrahydrodipicolinate synthase: dapA (CLDAP_12940), dapA (CLDAP_34940).
  3-Hydroxypimeloyl-CoA <=> 3-Oxopimeloyl-CoA. 3-Hydroxypimeloyl-CoA + NAD+ <=> 3-Oxopimeloyl-CoA + NADH + H+ (R05305, EC 1.1.1.35). Catalysed by 3-hydroxyacyl-CoA dehydrogenase: fadN.
  3-Oxopimeloyl-CoA <=> Glutaryl-CoA. 3-Oxopimeloyl-CoA + CoA <=> Glutaryl-CoA + Acetyl-CoA (R05586, EC 2.3.1.16). Catalysed by acetyl-CoA acyltransferase: fadA.
  D-Tagaturonate <=> D-Fructuronate (R11624, EC 5.1.2.7). Catalysed by tagaturonate epimerase: CLDAP_29600.
  Xanthine <=> Urate. Xanthine + NAD+ + H2O <=> Urate + NADH + H+ (R02103, EC 1.17.1.4). Catalysed by xanthine dehydrogenase FAD-binding subunit: CLDAP_06510.
  Urea <=> HCO3- + Ammonia. Urea + 2 H2O <=> HCO3- + 2 Ammonia (R13420, EC 3.5.1.5). Catalysed by urease subunit alpha: ureC (CLDAP_03160); urease subunit gamma: ureA (CLDAP_03170).
  Ammonia <=> L-Glutamine. ATP + L-Glutamate + Ammonia <=> ADP + Orthophosphate + L-Glutamine (R00253, EC 6.3.1.2). Catalysed by glutamine synthetase: glnA (CLDAP_19720), glnA (CLDAP_19730), glnA (CLDAP_28040).
  Acrylic acid <=> Acrylamide. Acrylic acid + Ammonia <=> Acrylamide + H2O (R05551, EC 3.5.1.4). Catalysed by amidase: CLDAP_08410.
  Sulfate <=> Adenylyl sulfate. ADP + Sulfate <=> Orthophosphate + Adenylyl sulfate (R00530, EC 2.7.7.5). Catalysed by sulfate adenylyltransferase (ADP) / ATP adenylyltransferase: CLDAP_24320.
  3'-Phosphoadenylyl sulfate <=> Adenylyl sulfate. 3'-Phosphoadenylyl sulfate + H2O <=> Adenylyl sulfate + Orthophosphate (R00508, EC 3.1.3.7). Catalysed by 3'(2'), 5'-bisphosphate nucleotidase: CLDAP_23740.
  O-Succinyl-L-homoserine + Hydrogen sulfide <=> L-Homocysteine + Succinate (R01288, EC 2.5.1.48). Catalysed by cystathionine gamma-synthase: metB (CLDAP_04670), metC (CLDAP_15990).
  Hydrogen sulfide <=> Polysulfide. n Hydrogen sulfide + n Quinone <=> Polysulfide + n Hydroquinone (R10152, EC 1.8.5.4). Catalysed by sulfide:quinone oxidoreductase: CLDAP_11620.
  Thiosulfate <=> Sulfite. Thiosulfate + Cyanide ion <=> Sulfite + Thiocyanate (R01931, EC 2.8.1.1). Catalysed by thiosulfate/3-mercaptopyruvate sulfurtransferase: CLDAP_00470, CLDAP_18370; thiosulfate sulfurtransferase: CLDAP_10790, CLDAP_19430.
  Thiosulfate <=> Hydrogen sulfide. Thiosulfate + Menaquinol <=> Sulfite + Hydrogen sulfide + Menaquinone (R10149, EC 1.8.5.5). Catalysed by thiosulfate reductase / polysulfide reductase chain A: phaA (CLDAP_25520).
  Carbamoyl phosphate <=> Ammonia + CO2. ATP + Ammonia + HCO3- <=> ADP + Carbamoyl phosphate + H2O (R00150, EC 2.7.2.2). Catalysed by carbamate kinase: CLDAP_19300.
  D-Glucose 1-phosphate <=> UDP-glucose. UTP + D-Glucose 1-phosphate <=> Diphosphate + UDP-glucose (R00289, EC 2.7.7.9). Catalysed by UTP--glucose-1-phosphate uridylyltransferase: ugp (CLDAP_27530), CLDAP_34490.
  UDP-glucose <=> UDP-glucuronate. UDP-glucose + H2O + 2 NAD+ <=> UDP-glucuronate + 2 NADH + 2 H+ (R00286, EC 1.1.1.22). Catalysed by UDPglucose 6-dehydrogenase: CLDAP_35420.
  O-Phospho-L-serine <=> L-Serine. O-Phospho-L-serine + H2O <=> L-Serine + Orthophosphate (R00582, EC 3.1.3.3). Catalysed by phosphoserine phosphatase: serB (CLDAP_06740); phosphoserine / homoserine phosphotransferase: thrH (CLDAP_30150).
  Ethanol <=> Acetaldehyde. Ethanol + NADP+ <=> Acetaldehyde + NADPH + H+ (R00746, EC 1.1.1.2). Catalysed by alcohol dehydrogenase (NADP+): CLDAP_17920.
  Ethanol <=> Acetaldehyde. Ethanol + NAD+ <=> Acetaldehyde + NADH + H+ (R00754, EC 1.1.1.1). Catalysed by S-(hydroxymethyl)glutathione dehydrogenase / alcohol dehydrogenase: CLDAP_13930; alcohol dehydrogenase, propanol-preferring: CLDAP_37300.
  D-Fructose 1-phosphate <=> Glycerone phosphate. D-Fructose 1-phosphate <=> Glycerone phosphate + D-Glyceraldehyde (R02568, EC 4.1.2.13). Catalysed by fructose-bisphosphate aldolase, class II: CLDAP_31880.
  D-Glucose 1-phosphate <=> alpha-D-Glucose. D-Glucose 1-phosphate + H2O <=> alpha-D-Glucose + Orthophosphate (R00947, EC 3.1.3.10). Catalysed by glucose-1-phosphatase: CLDAP_33830.
  D-Glucono-1,5-lactone <=> D-Gluconic acid. D-Glucono-1,5-lactone + H2O <=> D-Gluconic acid (R01519, EC 3.1.1.17). Catalysed by gluconolactonase: CLDAP_05480, CLDAP_31630.
  beta-D-Glucose <=> beta-D-Glucose 6-phosphate. ATP + beta-D-Glucose <=> ADP + beta-D-Glucose 6-phosphate (R01600, EC 2.7.1.2). Catalysed by glucokinase: glk (CLDAP_04910); glucokinase: CLDAP_29740, CLDAP_35960.
  beta-D-Glucose <=> beta-D-Glucose 6-phosphate. Polyphosphate + beta-D-Glucose <=> Polyphosphate + beta-D-Glucose 6-phosphate (R02187, EC 2.7.1.63). Catalysed by polyphosphate glucokinase: ppgK (CLDAP_20280).
  alpha-D-Glucose <=> alpha-D-Glucose 6-phosphate. ATP + alpha-D-Glucose <=> ADP + alpha-D-Glucose 6-phosphate (R01786, EC 2.7.1.2). Catalysed by glucokinase: glk; glucokinase: CLDAP_29740, CLDAP_35960.
  alpha-D-Glucose <=> alpha-D-Glucose 6-phosphate. Polyphosphate + alpha-D-Glucose <=> Polyphosphate + alpha-D-Glucose 6-phosphate (R02189, EC 2.7.1.63). Catalysed by polyphosphate glucokinase: ppgK.
  D-Glucose 1-phosphate <=> alpha-D-Glucose 6-phosphate (R00959, EC 5.4.2.2). Catalysed by phosphoglucomutase: pgm (CLDAP_00370).
  Butanal <=> Butanoyl-CoA. Butanal + CoA + NAD+ <=> Butanoyl-CoA + NADH + H+ (R01172, EC 1.2.1.10). Catalysed by acetaldehyde dehydrogenase: CLDAP_40970.
  myo-Inositol <=> 2,4,6/3,5-Pentahydroxycyclohexanone. myo-Inositol + NAD+ <=> 2,4,6/3,5-Pentahydroxycyclohexanone + NADH + H+ (R01183, EC 1.1.1.18). Catalysed by myo-inositol 2-dehydrogenase / D-chiro-inositol 1-dehydrogenase: iolG (CLDAP_26020), iolG (CLDAP_26130), iolG (CLDAP_26150), CLDAP_34590.
  2,4,6/3,5-Pentahydroxycyclohexanone <=> 3D-3,5/4-Trihydroxycyclohexane-1,2-dione. 2,4,6/3,5-Pentahydroxycyclohexanone <=> 3D-3,5/4-Trihydroxycyclohexane-1,2-dione + H2O (R02782, EC 4.2.1.44). Catalysed by inosose dehydratase: CLDAP_26030, iolE (CLDAP_26140).
  3D-3,5/4-Trihydroxycyclohexane-1,2-dione <=> 5-Deoxy-D-glucuronate. 3D-3,5/4-Trihydroxycyclohexane-1,2-dione + H2O <=> 5-Deoxy-D-glucuronate (R08603, EC 3.7.1.22). Catalysed by 3D-(3,5/4)-trihydroxycyclohexane-1,2-dione acylhydrolase (decyclizing): iolD (CLDAP_26240).
  5-Deoxy-D-glucuronate <=> 2-Deoxy-5-keto-D-gluconic acid (R08503, EC 5.3.1.30). Catalysed by 5-deoxy-glucuronate isomerase: iolB (CLDAP_26260).
  2-Deoxy-5-keto-D-gluconic acid <=> 2-Deoxy-5-keto-D-gluconic acid 6-phosphate. 2-Deoxy-5-keto-D-gluconic acid + ATP <=> 2-Deoxy-5-keto-D-gluconic acid 6-phosphate + ADP (R05661, EC 2.7.1.92). Catalysed by 5-dehydro-2-deoxygluconokinase: iolC (CLDAP_26250).
  Benzoyl phosphate <=> Benzoate. Benzoyl phosphate + H2O <=> Benzoate + Orthophosphate (R01421, EC 3.6.1.7). Catalysed by acylphosphatase: acyP (CLDAP_34900).
  D-Glucuronate <=> D-Fructuronate (R01482, EC 5.3.1.12). Catalysed by glucuronate isomerase: uxaC.
  Pyridoxamine <=> Pyridoxal. Pyridoxamine + H2O + Oxygen <=> Pyridoxal + Ammonia + Hydrogen peroxide (R01710, EC 1.4.3.5). Catalysed by pyridoxamine 5'-phosphate oxidase: pdxH (CLDAP_13500).
  Pyridoxine <=> Pyridoxal. Pyridoxine + Oxygen <=> Pyridoxal + Hydrogen peroxide (R01711, EC 1.4.3.5). Catalysed by pyridoxamine 5'-phosphate oxidase: pdxH.
  L-Homoserine <=> O-Phospho-L-homoserine. ATP + L-Homoserine <=> ADP + O-Phospho-L-homoserine (R01771, EC 2.7.1.39). Catalysed by phosphoserine / homoserine phosphotransferase: thrH.
  O-Phospho-L-homoserine <=> L-Threonine. O-Phospho-L-homoserine + H2O <=> L-Threonine + Orthophosphate (R01466, EC 4.2.3.1). Catalysed by threonine synthase: thrC (CLDAP_20040), thrC (CLDAP_23550), thrC (CLDAP_27510), CLDAP_31540.
  L-Threonine <=> Glycine. L-Threonine <=> Glycine + Acetaldehyde (R00751, EC 4.1.2.48). Catalysed by threonine aldolase: CLDAP_34700.
  L-Homoserine <=> L-Aspartate 4-semialdehyde. L-Homoserine + NAD+ <=> L-Aspartate 4-semialdehyde + NADH + H+ (R01773, EC 1.1.1.3). Catalysed by homoserine dehydrogenase: hom (CLDAP_08420); bifunctional aspartokinase / homoserine dehydrogenase 1: CLDAP_10210.
  L-Homoserine <=> L-Aspartate 4-semialdehyde. L-Homoserine + NADP+ <=> L-Aspartate 4-semialdehyde + NADPH + H+ (R01775, EC 1.1.1.3). Catalysed by homoserine dehydrogenase: hom; bifunctional aspartokinase / homoserine dehydrogenase 1: CLDAP_10210.
  L-Homoserine <=> O-Succinyl-L-homoserine. Succinyl-CoA + L-Homoserine <=> CoA + O-Succinyl-L-homoserine (R01777, EC 2.3.1.46). Catalysed by homoserine O-acetyltransferase/O-succinyltransferase: metX (CLDAP_17170).
  L-Rhamnose <=> L-Rhamnulose (R02437, EC 5.3.1.14). Catalysed by L-rhamnose isomerase / sugar isomerase: rhaI (CLDAP_40140).
  L-Rhamnulose <=> L-Rhamnulose 1-phosphate. ATP + L-Rhamnulose <=> ADP + L-Rhamnulose 1-phosphate (R03014, EC 2.7.1.5). Catalysed by rhamnulokinase: rhaB (CLDAP_32220).
  (S)-Lactate <=> Pyruvate. (S)-Lactate + NAD+ <=> Pyruvate + NADH + H+ (R00703, EC 1.1.1.27). Catalysed by L-lactate dehydrogenase: ldh (CLDAP_29010).
  L-Rhamnonate <=> 2-Dehydro-3-deoxy-L-rhamnonate. L-Rhamnonate <=> 2-Dehydro-3-deoxy-L-rhamnonate + H2O (R03774, EC 4.2.1.90). Catalysed by L-rhamnonate dehydratase: CLDAP_16520.
  (4R,7R)-4-Isopropenyl-7-methyl-2-oxo-oxepanone <=> (3R)-6-Hydroxy-3-isopropenyl-heptanoate. (4R,7R)-4-Isopropenyl-7-methyl-2-oxo-oxepanone + H2O <=> (3R)-6-Hydroxy-3-isopropenyl-heptanoate (R06390, EC 3.1.1.83). Catalysed by epsilon-lactone hydrolase: CLDAP_11740.
  epsilon-Caprolactone <=> 6-Hydroxyhexanoic acid. epsilon-Caprolactone + H2O <=> 6-Hydroxyhexanoic acid (R03751, EC 3.1.1.17, 3.1.1.83). Catalysed by gluconolactonase: CLDAP_05480, CLDAP_31630; epsilon-lactone hydrolase: CLDAP_11740.
  6-Hydroxyhexanoic acid <=> Adipate semialdehyde. 6-Hydroxyhexanoic acid + NADP+ <=> Adipate semialdehyde + NADPH + H+ (R05231, EC 1.1.1.2). Catalysed by alcohol dehydrogenase (NADP+): CLDAP_17920.
  4-Hydroxyphenylacetate <=> 3,4-Dihydroxyphenylacetate. 4-Hydroxyphenylacetate + Oxygen + NADH + H+ <=> 3,4-Dihydroxyphenylacetate + NAD+ + H2O (R02698, EC 1.14.14.9). Catalysed by 4-hydroxyphenylacetate 3-monooxygenase: CLDAP_41000.
  N-Succinyl-LL-2,6-diaminoheptanedioate <=> LL-2,6-Diaminoheptanedioate. N-Succinyl-LL-2,6-diaminoheptanedioate + H2O <=> Succinate + LL-2,6-Diaminoheptanedioate (R02734, EC 3.5.1.18). Catalysed by succinyl-diaminopimelate desuccinylase: CLDAP_09060.
  meso-2,6-Diaminoheptanedioate <=> L-Lysine. meso-2,6-Diaminoheptanedioate <=> L-Lysine + CO2 (R00451, EC 4.1.1.20). Catalysed by diaminopimelate decarboxylase: lysA (CLDAP_31520).
  L-Fucose <=> L-Fuculose (R03163, EC 5.3.1.25, 5.3.1.3). Catalysed by L-fucose/D-arabinose isomerase: fucI (CLDAP_22400).
  D-Allose 6-phosphate <=> D-Allulose 6-phosphate (R09030, EC 5.3.1.6). Catalysed by ribose 5-phosphate isomerase B: rpiB.
  7-Methyl-3-oxo-6-octenoyl-CoA <=> 5-Methylhex-4-enoyl-CoA + Acetyl-CoA. 7-Methyl-3-oxo-6-octenoyl-CoA + CoA <=> 5-Methylhex-4-enoyl-CoA + Acetyl-CoA (R08091, EC 2.3.1.16). Catalysed by acetyl-CoA acyltransferase: fadA.
  (2E)-5-Methylhexa-2,4-dienoyl-CoA <=> 3-Hydroxy-5-methylhex-4-enoyl-CoA. (2E)-5-Methylhexa-2,4-dienoyl-CoA + H2O <=> 3-Hydroxy-5-methylhex-4-enoyl-CoA (R08093, EC 4.2.1.17). Catalysed by enoyl-CoA hydratase: echA.
  5-Methyl-3-oxo-4-hexenoyl-CoA <=> 3-Methylcrotonyl-CoA. 5-Methyl-3-oxo-4-hexenoyl-CoA + CoA <=> 3-Methylcrotonyl-CoA + Acetyl-CoA (R08095, EC 2.3.1.16). Catalysed by acetyl-CoA acyltransferase: fadA.
  2-Aminoethylphosphonate <=> Phosphonoacetaldehyde. 2-Aminoethylphosphonate + Pyruvate <=> Phosphonoacetaldehyde + L-Alanine (R04152, EC 2.6.1.37). Catalysed by 2-aminoethylphosphonate-pyruvate transaminase: phnW (CLDAP_13850).
  Protoanemonin <=> cis-Acetylacrylate. Protoanemonin + H2O <=> cis-Acetylacrylate (R05510, EC 3.1.1.45). Catalysed by carboxymethylenebutenolidase: CLDAP_13410.
  N-Succinyl-LL-2,6-diaminoheptanedioate <=> N-Succinyl-2-L-amino-6-oxoheptanedioate. N-Succinyl-LL-2,6-diaminoheptanedioate + 2-Oxoglutarate <=> N-Succinyl-2-L-amino-6-oxoheptanedioate + L-Glutamate (R04475, EC 2.6.1.17). Catalysed by acetylornithine/N-succinyldiaminopimelate aminotransferase: argD (CLDAP_16930).
  cis-4-Carboxymethylenebut-2-en-4-olide <=> 2-Maleylacetate. cis-4-Carboxymethylenebut-2-en-4-olide + H2O <=> 2-Maleylacetate (R03893, EC 3.1.1.45). Catalysed by carboxymethylenebutenolidase: CLDAP_13410.
  3-Sulfocatechol <=> 2-Hydroxymuconate. 3-Sulfocatechol + Oxygen + H2O <=> 2-Hydroxymuconate + Sulfite (R07795, EC 1.13.11.2). Catalysed by catechol 2,3-dioxygenase: CLDAP_40990; catechol 2,3-dioxygenase: CLDAP_17340.
  trans-3-Chloro-2-propene-1-ol <=> trans-3-Chloroallyl aldehyde. trans-3-Chloro-2-propene-1-ol + NAD+ <=> trans-3-Chloroallyl aldehyde + NADH + H+ (R05233, EC 1.1.1.1). Catalysed by S-(hydroxymethyl)glutathione dehydrogenase / alcohol dehydrogenase: CLDAP_13930; alcohol dehydrogenase, propanol-preferring: CLDAP_37300.
  cis-3-Chloro-2-propene-1-ol <=> cis-3-Chloroallyl aldehyde. cis-3-Chloro-2-propene-1-ol + NAD+ <=> cis-3-Chloroallyl aldehyde + NADH + H+ (R05234, EC 1.1.1.1). Catalysed by S-(hydroxymethyl)glutathione dehydrogenase / alcohol dehydrogenase: CLDAP_13930; alcohol dehydrogenase, propanol-preferring: CLDAP_37300.
  3-Vinylcatechol <=> 2-Hydroxy-6-oxoocta-2,4,7-trienoate. 3-Vinylcatechol + Oxygen <=> 2-Hydroxy-6-oxoocta-2,4,7-trienoate (R05404, EC 1.13.11.2). Catalysed by catechol 2,3-dioxygenase: CLDAP_40990; catechol 2,3-dioxygenase: CLDAP_17340.
  2-Hydroxy-6-oxoocta-2,4,7-trienoate <=> 2-Hydroxy-2,4-pentadienoate + Acrylic acid. 2-Hydroxy-6-oxoocta-2,4,7-trienoate + H2O <=> 2-Hydroxy-2,4-pentadienoate + Acrylic acid (R05362, EC 3.7.1.9). Catalysed by 2-hydroxymuconate-semialdehyde hydrolase: CLDAP_40940.
  Benzoylacetyl-CoA <=> Benzoyl-CoA. Benzoylacetyl-CoA + CoA <=> Benzoyl-CoA + Acetyl-CoA (R05506, EC 2.3.1.16). Catalysed by acetyl-CoA acyltransferase: fadA.
  Phenylpropanoate <=> cis-3-(Carboxy-ethyl)-3,5-cyclo-hexadiene-1,2-diol. Phenylpropanoate + Oxygen + NADH + H+ <=> cis-3-(Carboxy-ethyl)-3,5-cyclo-hexadiene-1,2-diol + NAD+ (R06782, EC 1.14.12.19). Catalysed by 3-phenylpropionate/trans-cinnamate dioxygenase ferredoxin component: CLDAP_20390.
  4-Chlorocatechol <=> 5-Chloro-2-hydroxymuconic semialdehyde. 4-Chlorocatechol + Oxygen <=> 5-Chloro-2-hydroxymuconic semialdehyde (R05406, EC 1.13.11.2). Catalysed by catechol 2,3-dioxygenase: CLDAP_40990; catechol 2,3-dioxygenase: CLDAP_17340.
  cis-2-Chloro-4-carboxymethylenebut-2-en-1,4-olide <=> 2-Chloromaleylacetate. cis-2-Chloro-4-carboxymethylenebut-2-en-1,4-olide + H2O <=> 2-Chloromaleylacetate (R05511, EC 3.1.1.45). Catalysed by carboxymethylenebutenolidase: CLDAP_13410.
  trans-4-Carboxymethylenebut-2-en-4-olide <=> 2-Maleylacetate. trans-4-Carboxymethylenebut-2-en-4-olide + H2O <=> 2-Maleylacetate (R06838, EC 3.1.1.45). Catalysed by carboxymethylenebutenolidase: CLDAP_13410.
  (4S,7R)-4-Isopropenyl-7-methyl-2-oxo-oxepanone <=> (3S)-6-Hydroxy-3-isopropenyl-heptanoate. (4S,7R)-4-Isopropenyl-7-methyl-2-oxo-oxepanone + H2O <=> (3S)-6-Hydroxy-3-isopropenyl-heptanoate (R06392, EC 3.1.1.83). Catalysed by epsilon-lactone hydrolase: CLDAP_11740.
  2,5-Dichloro-carboxymethylenebut-2-en-4-olide <=> 2,5-Dichloro-4-oxohex-2-enedioate. 2,5-Dichloro-carboxymethylenebut-2-en-4-olide + H2O <=> 2,5-Dichloro-4-oxohex-2-enedioate (R06835, EC 3.1.1.45). Catalysed by carboxymethylenebutenolidase: CLDAP_13410.
  1-Hydroxymethylnaphthalene <=> 1-Naphthaldehyde. 1-Hydroxymethylnaphthalene + NAD+ <=> 1-Naphthaldehyde + NADH + H+ (R06917, EC 1.1.1.1). Catalysed by S-(hydroxymethyl)glutathione dehydrogenase / alcohol dehydrogenase: CLDAP_13930; alcohol dehydrogenase, propanol-preferring: CLDAP_37300.
  (2-Naphthyl)methanol <=> 2-Naphthaldehyde. (2-Naphthyl)methanol + NAD+ <=> 2-Naphthaldehyde + NADH + H+ (R06927, EC 1.1.1.1). Catalysed by S-(hydroxymethyl)glutathione dehydrogenase / alcohol dehydrogenase: CLDAP_13930; alcohol dehydrogenase, propanol-preferring: CLDAP_37300.
  2-Phenylacetamide <=> Phenylacetic acid. 2-Phenylacetamide + H2O <=> Phenylacetic acid + Ammonia (R02540, EC 3.5.1.4). Catalysed by amidase: CLDAP_08410.
  Benzamide <=> Benzoate. Benzamide + H2O <=> Benzoate + Ammonia (R05590, EC 3.5.1.4). Catalysed by amidase: CLDAP_08410.
  5-Fluoromuconolactone <=> 2-Maleylacetate. 5-Fluoromuconolactone + H2O <=> 2-Maleylacetate + Hydrofluoric acid (R08120, EC 3.1.1.45). Catalysed by carboxymethylenebutenolidase: CLDAP_13410.
  4-Fluoromuconolactone <=> 2-Maleylacetate. 4-Fluoromuconolactone + H2O <=> 2-Maleylacetate + Hydrofluoric acid (R08121, EC 3.1.1.45). Catalysed by carboxymethylenebutenolidase: CLDAP_13410.
  2,3,5-Trichlorodienelactone <=> 2,3,5-Trichloromaleylacetate. 2,3,5-Trichlorodienelactone + H2O <=> 2,3,5-Trichloromaleylacetate (R09136, EC 3.1.1.45). Catalysed by carboxymethylenebutenolidase: CLDAP_13410.
  3-Chloro-2-methyldienelactone <=> 3-Chloro-2-methylmaleylacetate. 3-Chloro-2-methyldienelactone + H2O <=> 3-Chloro-2-methylmaleylacetate (R09220, EC 3.1.1.45). Catalysed by carboxymethylenebutenolidase: CLDAP_13410.
  2-Chloro-5-methyl-cis-dienelactone <=> 2-Chloro-5-methylmaleylacetate. 2-Chloro-5-methyl-cis-dienelactone + H2O <=> 2-Chloro-5-methylmaleylacetate (R09222, EC 3.1.1.45). Catalysed by carboxymethylenebutenolidase: CLDAP_13410.
  1D-chiro-Inositol <=> 1-Keto-D-chiro-inositol. 1D-chiro-Inositol + NAD+ <=> 1-Keto-D-chiro-inositol + NADH + H+ (R09951, EC 1.1.1.369). Catalysed by myo-inositol 2-dehydrogenase / D-chiro-inositol 1-dehydrogenase: iolG, CLDAP_34590.
  1-Keto-D-chiro-inositol <=> 2,4,6/3,5-Pentahydroxycyclohexanone (R09952, EC 5.3.99.11). Catalysed by 2-keto-myo-inositol isomerase: CLDAP_26120.
  3,24-Dioxocholest-4-en-26-oyl-CoA <=> 3-Oxochol-4-en-24-oyl-CoA. 3,24-Dioxocholest-4-en-26-oyl-CoA + CoA <=> 3-Oxochol-4-en-24-oyl-CoA + Propanoyl-CoA (R13467, EC 2.3.1.16). Catalysed by acetyl-CoA acyltransferase: fadA.
  3,22-Dioxochol-4-en-24-oyl-CoA <=> 3-Oxopregnene-20-carboxyl-CoA. 3,22-Dioxochol-4-en-24-oyl-CoA + CoA <=> 3-Oxopregnene-20-carboxyl-CoA + Acetyl-CoA (R13471, EC 2.3.1.16). Catalysed by acetyl-CoA acyltransferase: fadA.
  3-[(3aS,4S,5R,7aS)-5-Hydroxy-7a-methyl-1-oxooctahydro-1H-inden-4-yl]-3-oxopropanoyl-CoA <=> (3aS,4S,5R,7aS)-5-Hydroxy-7a-methyl-1-oxooctahydro-1H-indene-4-carboxyl-CoA + Acetyl-CoA. 3-[(3aS,4S,5R,7aS)-5-Hydroxy-7a-methyl-1-oxooctahydro-1H-inden-4-yl]-3-oxopropanoyl-CoA + CoA <=> (3aS,4S,5R,7aS)-5-Hydroxy-7a-methyl-1-oxooctahydro-1H-indene-4-carboxyl-CoA + Acetyl-CoA (R13479, EC 2.3.1.16). Catalysed by acetyl-CoA acyltransferase: fadA.
  9-Carboxy-6-methyl-3,7-dioxononanoyl-CoA <=> 7-Carboxy-4-methyl-5-oxoheptanoyl-CoA. 9-Carboxy-6-methyl-3,7-dioxononanoyl-CoA + CoA <=> 7-Carboxy-4-methyl-5-oxoheptanoyl-CoA + Acetyl-CoA (R13483, EC 2.3.1.16). Catalysed by acetyl-CoA acyltransferase: fadA.

This pathway is Microbial metabolism in diverse environments - Caldilinea aerophila.
KEGG pathway cap01120

Modules complete in this genome:
  Pentose phosphate pathway (Pentose phosphate cycle) (M00004)
  Pentose phosphate pathway, oxidative phase, glucose-6P => ribulose-5P (M00006)
  Pentose phosphate pathway, non-oxidative phase, fructose-6P => ribose-5P (M00007)
  Catechol meta-cleavage, catechol => acetyl-CoA / 4-methylcatechol => propanoyl-CoA (M00569)
  CAM (Crassulacean acid metabolism), dark (M00168)
  CAM (Crassulacean acid metabolism), light (M00169)
